ROS detoxification in an organism or community that the file does not name
Subsystem of recon2 (opencobra/cobratoolbox), a genome-scale metabolic model of an organism or community that the file does not name. It holds 7 reactions and 4 genes.

1. catalase, EC 1.11.1.21, 1.11.1.6
   2 hydrogen peroxide -> 2 H2O + dioxygen  (mitochondrion)
   Genes: HGNC:1516

2. superoxide dismutase, EC 1.15.1.1
   2 H+ + 2 superoxide -> hydrogen peroxide + dioxygen  (cytosol)
   Genes: HGNC:11179

3. superoxide dismutase, extracellular, EC 1.15.1.1
   2 H+ + 2 superoxide -> hydrogen peroxide + dioxygen  (extracellular space)
   Genes: HGNC:11181

4. superoxide dismutase, EC 1.15.1.1
   2 H+ + 2 superoxide -> hydrogen peroxide + dioxygen  (mitochondrion)
   Genes: HGNC:11180

5. superoxide dismutase, nuclear, EC 1.15.1.1
   2 H+ + 2 superoxide -> hydrogen peroxide + dioxygen  (nucleus)
   Genes: HGNC:11179

6. superoxide dismutase, peroxisome, EC 1.15.1.1
   2 H+ + 2 superoxide -> hydrogen peroxide + dioxygen  (peroxisome)
   Genes: HGNC:11179

7. hydrogen-peroxide:hydrogen-peroxide oxidoreductase EC:1.11.1.6
   2 hydrogen peroxide -> 2 H2O + dioxygen  (cytosol)
   Genes: HGNC:1516

Genes: HGNC:1516, HGNC:11179, HGNC:11181, HGNC:11180